Biosynthesis of secondary metabolites - Aeromonas sp. 1805 (part 2 of 3)
KEGG pathway aerz01110
Organism: Aeromonas sp. 1805 (Prokaryotes > Bacteria > other Gammaproteobacteria > Aeromonas)
The steps and any description are KEGG's general ones. This genome's genes are matched to them by orthology.

C5 isoprenoid biosynthesis, non-mevalonate pathway (module M00096, partly present)
(5) 2-Phospho-4-(cytidine 5'-diphospho)-2-C-methyl-D-erythritol <=> 2-C-Methyl-D-erythritol 2,4-cyclodiphosphate. 2-Phospho-4-(cytidine 5'-diphospho)-2-C-methyl-D-erythritol <=> 2-C-Methyl-D-erythritol 2,4-cyclodiphosphate + CMP (R05637, EC 4.6.1.12). Catalysed by 2-C-methyl-D-erythritol 2,4-cyclodiphosphate synthase: ispF (E5E96_11470).
(6) 2-C-Methyl-D-erythritol 2,4-cyclodiphosphate <=> 1-Hydroxy-2-methyl-2-butenyl 4-diphosphate. 2-C-Methyl-D-erythritol 2,4-cyclodiphosphate + 2 Reduced ferredoxin <=> 1-Hydroxy-2-methyl-2-butenyl 4-diphosphate + H2O + 2 Oxidized ferredoxin (R08689, EC 1.17.7.1). Catalysed by (E)-4-hydroxy-3-methylbut-2-enyl-diphosphate synthase: ispG (E5E96_16425). Alternatively: 1-Hydroxy-2-methyl-2-butenyl 4-diphosphate + H2O + Oxidized flavodoxin <=> 2-C-Methyl-D-erythritol 2,4-cyclodiphosphate + Reduced flavodoxin (R10859, EC 1.17.7.3). Catalysed by (E)-4-hydroxy-3-methylbut-2-enyl-diphosphate synthase: ispG.
(7) 1-Hydroxy-2-methyl-2-butenyl 4-diphosphate <=> Isopentenyl diphosphate. 1-Hydroxy-2-methyl-2-butenyl 4-diphosphate + 2 Reduced ferredoxin + 2 H+ <=> Isopentenyl diphosphate + 2 Oxidized ferredoxin + H2O (R05884, EC 1.17.7.4). Catalysed by 4-hydroxy-3-methylbut-2-en-1-yl diphosphate reductase: ispH (E5E96_10715).
(8) Isopentenyl diphosphate <=> Dimethylallyl diphosphate. Reaction R01123. No gene is listed for this step.

Lysine biosynthesis, DAP aminotransferase pathway, aspartate => lysine (module M00527, partly present)
(1) L-Aspartate <=> 4-Phospho-L-aspartate. Reaction R00480 (E5E96_04075, lysC, thrA, E5E96_10225), as in step 1 of module M00018.
(2) 4-Phospho-L-aspartate <=> L-Aspartate 4-semialdehyde. Reaction R02291 (asd, E5E96_21670), as in step 2 of module M00018.
(3) L-Aspartate 4-semialdehyde <=> (2S,4S)-4-Hydroxy-2,3,4,5-tetrahydrodipicolinate. L-Aspartate 4-semialdehyde + Pyruvate <=> (2S,4S)-4-Hydroxy-2,3,4,5-tetrahydrodipicolinate + H2O (R10147, EC 4.3.3.7). Catalysed by 4-hydroxy-tetrahydrodipicolinate synthase: E5E96_04510, dapA (E5E96_11830).
(4) (2S,4S)-4-Hydroxy-2,3,4,5-tetrahydrodipicolinate <=> 2,3,4,5-Tetrahydrodipicolinate. 2,3,4,5-Tetrahydrodipicolinate + NAD+ + H2O <=> (2S,4S)-4-Hydroxy-2,3,4,5-tetrahydrodipicolinate + NADH + H+ (R04198, EC 1.17.1.8). Catalysed by 4-hydroxy-tetrahydrodipicolinate reductase: dapB (E5E96_21895). Alternatively: 2,3,4,5-Tetrahydrodipicolinate + NADP+ + H2O <=> (2S,4S)-4-Hydroxy-2,3,4,5-tetrahydrodipicolinate + NADPH + H+ (R04199, EC 1.17.1.8). Catalysed by 4-hydroxy-tetrahydrodipicolinate reductase: dapB.
(5) 2,3,4,5-Tetrahydrodipicolinate <=> LL-2,6-Diaminoheptanedioate. Reaction R07613. No gene is listed for this step.
(6) LL-2,6-Diaminoheptanedioate <=> meso-2,6-Diaminoheptanedioate (R02735, EC 5.1.1.7). Catalysed by diaminopimelate epimerase: dapF (E5E96_09635).
(7) meso-2,6-Diaminoheptanedioate <=> L-Lysine. meso-2,6-Diaminoheptanedioate <=> L-Lysine + CO2 (R00451, EC 4.1.1.20). Catalysed by diaminopimelate decarboxylase: lysA (E5E96_09630).

Menaquinone biosynthesis, chorismate (+ polyprenyl-PP) => menaquinol (module M00116, partly present)
(1) Chorismate <=> Isochorismate (R01717, EC 5.4.4.2). Catalysed by isochorismate synthase: E5E96_20095; menaquinone-specific isochorismate synthase: E5E96_09920.
(2) Isochorismate <=> 2-Succinyl-5-enolpyruvyl-6-hydroxy-3-cyclohexene-1-carboxylate. Reaction R08165. No gene is listed for this step.
(3) 2-Succinyl-5-enolpyruvyl-6-hydroxy-3-cyclohexene-1-carboxylate <=> (1R,6R)-6-Hydroxy-2-succinylcyclohexa-2,4-diene-1-carboxylate. 2-Succinyl-5-enolpyruvyl-6-hydroxy-3-cyclohexene-1-carboxylate <=> (1R,6R)-6-Hydroxy-2-succinylcyclohexa-2,4-diene-1-carboxylate + Pyruvate (R08166, EC 4.2.99.20). Catalysed by 2-succinyl-6-hydroxy-2,4-cyclohexadiene-1-carboxylate synthase: menH (E5E96_09910).
(4) (1R,6R)-6-Hydroxy-2-succinylcyclohexa-2,4-diene-1-carboxylate <=> 2-Succinylbenzoate. Reaction R04031. No gene is listed for this step.
(5) 2-Succinylbenzoate <=> 2-Succinylbenzoyl-CoA. ATP + 2-Succinylbenzoate + CoA <=> AMP + Diphosphate + 2-Succinylbenzoyl-CoA (R04030, EC 6.2.1.26). Catalysed by o-succinylbenzoate---CoA ligase: E5E96_09895.
(6) 2-Succinylbenzoyl-CoA <=> 1,4-Dihydroxy-2-naphthoyl-CoA. 2-Succinylbenzoyl-CoA <=> 1,4-Dihydroxy-2-naphthoyl-CoA + H2O (R07263, EC 4.1.3.36). Catalysed by naphthoate synthase: menB (E5E96_09905).
(7) 1,4-Dihydroxy-2-naphthoyl-CoA <=> 1,4-Dihydroxy-2-naphthoate. 1,4-Dihydroxy-2-naphthoyl-CoA + H2O <=> 1,4-Dihydroxy-2-naphthoate + CoA (R07262, EC 3.1.2.28). Catalysed by 1,4-dihydroxy-2-naphthoyl-CoA hydrolase: E5E96_21170.
(8) 1,4-Dihydroxy-2-naphthoate + all-trans-Polyprenyl diphosphate <=> Demethylmenaquinol. all-trans-Polyprenyl diphosphate + 1,4-Dihydroxy-2-naphthoate <=> Demethylmenaquinol + Diphosphate + CO2 (R10757, EC 2.5.1.74). Catalysed by 1,4-dihydroxy-2-naphthoate polyprenyltransferase: E5E96_09925.
(9) Demethylmenaquinol <=> Menaquinol. Demethylmenaquinol + S-Adenosyl-L-methionine <=> Menaquinol + S-Adenosyl-L-homocysteine (R09736, EC 2.1.1.163). Catalysed by demethylmenaquinone methyltransferase / 2-methoxy-6-polyprenyl-1,4-benzoquinol methylase: ubiE.

Pantothenate biosynthesis, valine/L-aspartate => pantothenate (module M00119, partly present)
(1) L-Valine <=> 3-Methyl-2-oxobutanoic acid. Reaction R01214 (E5E96_06785), as in step 5 of module M00019.
(2) 3-Methyl-2-oxobutanoic acid <=> 2-Dehydropantoate. 5,10-Methylenetetrahydrofolate + 3-Methyl-2-oxobutanoic acid + H2O <=> Tetrahydrofolate + 2-Dehydropantoate (R01226, EC 2.1.2.11). Catalysed by 3-methyl-2-oxobutanoate hydroxymethyltransferase: panB (E5E96_03175).
(3) 2-Dehydropantoate <=> (R)-Pantoate. (R)-Pantoate + NADP+ <=> 2-Dehydropantoate + NADPH + H+ (R02472, EC 1.1.1.169). Catalysed by 2-dehydropantoate 2-reductase: E5E96_13175.
(4) New starting compound: L-Aspartate <=> beta-Alanine. L-Aspartate <=> beta-Alanine + CO2 (R00489, EC 4.1.1.15). Catalysed by glutamate decarboxylase: E5E96_02955.
(5) (R)-Pantoate + beta-Alanine <=> Pantothenate. ATP + (R)-Pantoate + beta-Alanine <=> AMP + Diphosphate + Pantothenate (R02473, EC 6.3.2.1). Catalysed by pantoate--beta-alanine ligase: panC (E5E96_03180).

Ornithine-ammonia cycle (module M00978, partly present)
(1) Ammonia <=> L-Glutamine. ATP + L-Glutamate + Ammonia <=> ADP + Orthophosphate + L-Glutamine (R00253, EC 6.3.1.2). Catalysed by glutamine synthetase: E5E96_06510, E5E96_08600.
(2) L-Glutamine <=> Carbamoyl phosphate. 2 ATP + L-Glutamine + HCO3- + H2O <=> 2 ADP + Orthophosphate + L-Glutamate + Carbamoyl phosphate (R00575, EC 6.3.5.5). Catalysed by carbamoyl-phosphate synthase large subunit: carB (E5E96_21885); carbamoyl-phosphate synthase small subunit: carA (E5E96_21890).
(3) Carbamoyl phosphate <=> L-Citrulline. Carbamoyl phosphate + L-Ornithine <=> Orthophosphate + L-Citrulline (R01398, EC 2.1.3.3). Catalysed by ornithine carbamoyltransferase: argF (E5E96_06265), E5E96_10255.
(4) L-Citrulline <=> N-(L-Arginino)succinate. ATP + L-Citrulline + L-Aspartate <=> AMP + Diphosphate + N-(L-Arginino)succinate (R01954, EC 6.3.4.5). Catalysed by argininosuccinate synthase: E5E96_10260.
(5) N-(L-Arginino)succinate <=> L-Arginine. N-(L-Arginino)succinate <=> Fumarate + L-Arginine (R01086, EC 4.3.2.1). Catalysed by argininosuccinate lyase: argH (E5E96_10265).
(6) L-Arginine <=> CO2 + Ammonia. Reaction R13308. No gene is listed for this step.

Trehalose biosynthesis, D-glucose-1P => trehalose (module M00565, partly present)
(1) D-Glucose 1-phosphate <=> ADP-glucose. ATP + D-Glucose 1-phosphate <=> Diphosphate + ADP-glucose (R00948, EC 2.7.7.27). Catalysed by glucose-1-phosphate adenylyltransferase: glgC (E5E96_04520), glgC (E5E96_20110), glgC (E5E96_21960).
(2) ADP-glucose <=> Amylose. ADP-glucose + Amylose <=> ADP + Amylose (R02421, EC 2.4.1.21). Catalysed by starch synthase: glgA (E5E96_04525).
(3) Amylose <=> Starch (R02110, EC 2.4.1.18). Catalysed by 1,4-alpha-glucan branching enzyme: glgB (E5E96_03575).
(4) Starch <=> Maltodextrin. Starch + n H2O <=> (n+1) Maltodextrin (R11261, EC 3.2.1.68). Catalysed by isoamylase: glgX (E5E96_03570), glgX (E5E96_17945).
(5) Maltodextrin <=> 1-alpha-D-[(1->4)-alpha-D-Glucosyl](n-1)-alpha-D-glucopyranoside. Reaction R01824. No gene is listed for this step.
(6) 1-alpha-D-[(1->4)-alpha-D-Glucosyl](n-1)-alpha-D-glucopyranoside <=> alpha,alpha-Trehalose. Reaction R11256. No gene is listed for this step.

C10-C20 isoprenoid biosynthesis, bacteria (module M00364, partly present)
(1) Dimethylallyl diphosphate + Isopentenyl diphosphate <=> Geranyl diphosphate. Dimethylallyl diphosphate + Isopentenyl diphosphate <=> Diphosphate + Geranyl diphosphate (R01658, EC 2.5.1.1). Catalysed by farnesyl diphosphate synthase: ispA (E5E96_02120).
(2) Geranyl diphosphate + Isopentenyl diphosphate <=> trans,trans-Farnesyl diphosphate. Geranyl diphosphate + Isopentenyl diphosphate <=> Diphosphate + trans,trans-Farnesyl diphosphate (R02003, EC 2.5.1.10). Catalysed by farnesyl diphosphate synthase: ispA.
(3) trans,trans-Farnesyl diphosphate + Isopentenyl diphosphate <=> Geranylgeranyl diphosphate. Reaction R02061. No gene is listed for this step.

Further reactions
* 3-Oxo-OPC8-CoA <=> OPC6-CoA. OPC6-CoA + Acetyl-CoA <=> CoA + 3-Oxo-OPC8-CoA (R07891, EC 2.3.1.16). Catalysed by acetyl-CoA acyltransferase: fadA (E5E96_07895), fadI (E5E96_19220).
* 3-Oxo-OPC6-CoA <=> OPC4-CoA. OPC4-CoA + Acetyl-CoA <=> CoA + 3-Oxo-OPC6-CoA (R07895, EC 2.3.1.16). Catalysed by acetyl-CoA acyltransferase: fadA, fadI.
* 3-Oxo-OPC4-CoA <=> (+)-7-Isojasmonic acid CoA. (+)-7-Isojasmonic acid CoA + Acetyl-CoA <=> CoA + 3-Oxo-OPC4-CoA (R07899, EC 2.3.1.16). Catalysed by acetyl-CoA acyltransferase: fadA, fadI.
* Acetyl-CoA <=> Acetoacetyl-CoA. 2 Acetyl-CoA <=> CoA + Acetoacetyl-CoA (R00238, EC 2.3.1.16, 2.3.1.9). Catalysed by acetyl-CoA C-acetyltransferase: E5E96_19280; acetyl-CoA acyltransferase: fadA, fadI.
* trans-Anhydromevalonate 5-phosphate <=> Isopentenyl phosphate. trans-Anhydromevalonate 5-phosphate <=> Isopentenyl phosphate + CO2 (R12895, EC 4.1.1.126). Catalysed by flavin prenyltransferase: E5E96_03230.
* 2-Phosphoglycolate <=> Glycolate. 2-Phosphoglycolate + H2O <=> Glycolate + Orthophosphate (R01334, EC 3.1.3.18). Catalysed by phosphoglycolate phosphatase: E5E96_01430, E5E96_18800.
* Hydrogen peroxide <=> Oxygen. 2 Hydrogen peroxide <=> Oxygen + 2 H2O (R00009, EC 1.11.1.6). Catalysed by catalase: E5E96_05765.
* Glyoxylate + L-Glutamate <=> 2-Oxoglutarate + Glycine. Glycine + 2-Oxoglutarate <=> Glyoxylate + L-Glutamate (R00372, EC 2.6.1.-). Catalysed by 2-aminoadipate transaminase: E5E96_02905.
* Glycine <=> L-Serine. 5,10-Methylenetetrahydrofolate + Glycine + H2O <=> Tetrahydrofolate + L-Serine (R00945, EC 2.1.2.1). Catalysed by glycine hydroxymethyltransferase: E5E96_02200.
* Hydroxypyruvate <=> D-Glycerate. D-Glycerate + NAD+ <=> Hydroxypyruvate + NADH + H+ (R01388, EC 1.1.1.29). Catalysed by glycerate dehydrogenase: E5E96_01675.
* Glycine <=> Ammonia. Glycine + Tetrahydrofolate + NAD+ <=> 5,10-Methylenetetrahydrofolate + Ammonia + CO2 + NADH + H+ (R01221, EC 1.4.1.27). Catalysed by glycine cleavage system P protein (glycine dehydrogenase): gcvP (E5E96_16230); dihydrolipoyl dehydrogenase: lpdA (E5E96_04815); glycine cleavage system T protein (aminomethyltransferase): gcvT (E5E96_16220); glycine cleavage system H protein: gcvH (E5E96_16225).
* D-Fructose 6-phosphate <=> D-Mannose 6-phosphate. D-Mannose 6-phosphate <=> D-Fructose 6-phosphate (R00772, EC 5.3.1.8). Catalysed by mannose-6-phosphate isomerase: manA (E5E96_14685).
* D-Mannose 6-phosphate <=> D-Mannose 1-phosphate (R01818, EC 5.4.2.8). Catalysed by phosphomannomutase: E5E96_22595.
* D-Mannose 1-phosphate <=> GDP-mannose. GTP + D-Mannose 1-phosphate <=> Diphosphate + GDP-mannose (R00885, EC 2.7.7.13). Catalysed by mannose-1-phosphate guanylyltransferase: E5E96_22600.
* Anthraniloyl-CoA <=> 2-Methylquinolin-4-ol. Anthraniloyl-CoA + 2 Malonyl-CoA <=> 2-Methylquinolin-4-ol + 3 CO2 + 3 CoA (R12049, EC 2.3.1.-). Catalysed by acyl carrier protein: E5E96_02490, E5E96_02495, acpP (E5E96_18745).
* Indoleglycerol phosphate <=> Indole. Indoleglycerol phosphate <=> Indole + D-Glyceraldehyde 3-phosphate (R02340, EC 4.2.1.20). Catalysed by tryptophan synthase alpha chain: trpA; tryptophan synthase beta chain: trpB.
* L-Methionine <=> S-Adenosyl-L-methionine. Orthophosphate + Diphosphate + S-Adenosyl-L-methionine <=> ATP + L-Methionine + H2O (R00177, EC 2.5.1.6). Catalysed by S-adenosylmethionine synthetase: E5E96_01120.
* Prephenate <=> L-Arogenate. Oxaloacetate + L-Arogenate <=> L-Aspartate + Prephenate (R01731, EC 2.6.1.57). Catalysed by aromatic-amino-acid transaminase: E5E96_10405.
* L-Arogenate <=> L-Phenylalanine. L-Arogenate <=> L-Phenylalanine + H2O + CO2 (R00691, EC 4.2.1.51). Catalysed by chorismate mutase / prephenate dehydratase: pheA.
* L-Lysine <=> Cadaverine. L-Lysine <=> Cadaverine + CO2 (R00462, EC 4.1.1.18). Catalysed by lysine decarboxylase: E5E96_13505.
* L-Glutamate + L-Cysteine => gamma-L-Glutamyl-L-cysteine. ATP + L-Glutamate + L-Cysteine <=> ADP + Orthophosphate + gamma-L-Glutamyl-L-cysteine (R00894, EC 6.3.2.2). Catalysed by glutamate---cysteine ligase: E5E96_10900.
* trans,trans-Farnesyl diphosphate <=> di-trans,poly-cis-Undecaprenyl diphosphate. trans,trans-Farnesyl diphosphate + 8 Isopentenyl diphosphate <=> di-trans,poly-cis-Undecaprenyl diphosphate + 8 Diphosphate (R06447, EC 2.5.1.31). Catalysed by undecaprenyl diphosphate synthase: uppS (E5E96_13430).
* trans,trans-Farnesyl diphosphate <=> all-trans-Octaprenyl diphosphate. trans,trans-Farnesyl diphosphate + 5 Isopentenyl diphosphate <=> all-trans-Octaprenyl diphosphate + 5 Diphosphate (R09248, EC 2.5.1.90). Catalysed by octaprenyl-diphosphate synthase: ispB (E5E96_12005).
* Acyl-carrier protein + Malonyl-CoA <=> Malonyl-[acyl-carrier protein]. Malonyl-CoA + Acyl-carrier protein <=> CoA + Malonyl-[acyl-carrier protein] (R01626, EC 2.3.1.39). Catalysed by [acyl-carrier-protein] S-malonyltransferase: fabD (E5E96_18755).
* Acetyl-CoA <=> Malonyl-CoA. ATP + Acetyl-CoA + HCO3- <=> ADP + Orthophosphate + Malonyl-CoA (R00742, EC 6.4.1.2). Catalysed by acetyl-CoA carboxylase, biotin carboxylase subunit: accC (E5E96_02255); acetyl-CoA carboxylase carboxyl transferase subunit alpha: accA (E5E96_13490); acetyl-CoA carboxylase carboxyl transferase subunit beta: E5E96_21655; acetyl-CoA carboxylase biotin carboxyl carrier protein: E5E96_02250.
* Acetate <=> Acetyl-CoA. ATP + Acetate + CoA <=> AMP + Diphosphate + Acetyl-CoA (R00235, EC 6.2.1.1). Catalysed by acetyl-CoA synthetase: acs (E5E96_02240).
* Propanoyl-CoA + Acetyl-CoA <=> 2-Methylacetoacetyl-CoA. Propanoyl-CoA + Acetyl-CoA <=> CoA + 2-Methylacetoacetyl-CoA (R00927, EC 2.3.1.16). Catalysed by acetyl-CoA acyltransferase: fadA, fadI.
* cis-beta-D-Glucosyl-2-hydroxycinnamate <=> cis-2-Hydroxycinnamate. cis-beta-D-Glucosyl-2-hydroxycinnamate + H2O <=> cis-2-Hydroxycinnamate + D-Glucose (R04998, EC 3.2.1.21). Catalysed by beta-glucosidase: E5E96_21705.
* Acetaldehyde <=> Acetate. Acetaldehyde + NADP+ + H2O <=> Acetate + NADPH + H+ (R00711, EC 1.2.1.-). Catalysed by aldehyde dehydrogenase: E5E96_13780.
* Malonyl-CoA <=> Dodecanoyl-[acyl-carrier protein]. Malonyl-CoA + Acetyl-CoA <=> Dodecanoyl-[acyl-carrier protein] (R11671). Catalysed by 3-oxoacyl-[acyl-carrier protein] reductase: fabG (E5E96_02430), E5E96_06645, fabG (E5E96_18750), E5E96_19640; [acyl-carrier-protein] S-malonyltransferase: fabD.
* L-Aspartate <=> Oxaloacetate. L-Aspartate + 2-Oxoglutarate <=> Oxaloacetate + L-Glutamate (R00355, EC 2.6.1.1). Catalysed by aspartate aminotransferase: E5E96_15575.
* Oxaloacetate <=> Phosphoenolpyruvate. ATP + Oxaloacetate <=> ADP + Phosphoenolpyruvate + CO2 (R00341, EC 4.1.1.49). Catalysed by phosphoenolpyruvate carboxykinase (ATP): pckA (E5E96_10085).
* Phosphoenolpyruvate + Glycerone <=> Pyruvate + Glycerone phosphate (R01012, EC 2.7.1.121). Catalysed by phosphoenolpyruvate---glycerone phosphotransferase subunit DhaK: dhaK (E5E96_05835).
* Pyruvate <=> Phosphoenolpyruvate. ATP + Pyruvate + H2O <=> AMP + Phosphoenolpyruvate + Orthophosphate (R00199, EC 2.7.9.2). Catalysed by pyruvate, water dikinase: ppsA (E5E96_21715).
* Pyruvate <=> Phosphoenolpyruvate. ATP + Pyruvate <=> ADP + Phosphoenolpyruvate (R00200, EC 2.7.1.40). Catalysed by pyruvate kinase: pykF (E5E96_00765), pyk (E5E96_14250).
* Pyruvate <=> Acetyl-CoA. Pyruvate + CoA + NAD+ <=> Acetyl-CoA + CO2 + NADH + H+ (R00209, EC 1.2.1.104). Catalysed by pyruvate dehydrogenase E1 component: aceE (E5E96_04825); dihydrolipoyl dehydrogenase: lpdA; pyruvate dehydrogenase E2 component (dihydrolipoyllysine-residue acetyltransferase): aceF (E5E96_04820).
* Pyruvate <=> Acetyl-CoA. 2 Reduced ferredoxin + Acetyl-CoA + CO2 + 2 H+ <=> 2 Oxidized ferredoxin + Pyruvate + CoA (R01196, EC 1.2.7.1). Catalysed by pyruvate-ferredoxin/flavodoxin oxidoreductase: nifJ (E5E96_01380).
* 4-Coumarate <=> 4-Hydroxystyrene. 4-Coumarate <=> 4-Hydroxystyrene + CO2 (R02952, EC 4.1.1.102). Catalysed by flavin prenyltransferase: E5E96_03230.
* L-Tyrosine <=> 3-(4-Hydroxyphenyl)pyruvate. L-Tyrosine + 2-Oxoglutarate <=> 3-(4-Hydroxyphenyl)pyruvate + L-Glutamate (R00734, EC 2.6.1.1, 2.6.1.57, 2.6.1.9). Catalysed by aspartate aminotransferase: E5E96_15575; histidinol-phosphate aminotransferase: hisC; aromatic-amino-acid transaminase: E5E96_10405.
* Dimethylallyl diphosphate <=> tRNA containing 6-isopentenyladenosine. Dimethylallyl diphosphate + tRNA adenine <=> Diphosphate + tRNA containing 6-isopentenyladenosine (R01122, EC 2.5.1.75). Catalysed by tRNA dimethylallyltransferase: miaA (E5E96_11975).
* Dimethylallyl diphosphate <=> 1-Hydroxy-2-methyl-2-butenyl 4-diphosphate. Dimethylallyl diphosphate + 2 Oxidized ferredoxin + H2O <=> 1-Hydroxy-2-methyl-2-butenyl 4-diphosphate + 2 Reduced ferredoxin + 2 H+ (R08210, EC 1.17.7.4). Catalysed by 4-hydroxy-3-methylbut-2-en-1-yl diphosphate reductase: ispH.
* Isochorismate <=> (2S,3S)-2,3-Dihydro-2,3-dihydroxybenzoate. Isochorismate + H2O <=> (2S,3S)-2,3-Dihydro-2,3-dihydroxybenzoate + Pyruvate (R03037, EC 3.3.2.1). Catalysed by bifunctional isochorismate lyase / aryl carrier protein: E5E96_20085.
* (2S,3S)-2,3-Dihydro-2,3-dihydroxybenzoate <=> 2,3-Dihydroxybenzoate. (2S,3S)-2,3-Dihydro-2,3-dihydroxybenzoate + NAD+ <=> 2,3-Dihydroxybenzoate + NADH + H+ (R01505, EC 1.3.1.28). Catalysed by 2,3-dihydro-2,3-dihydroxybenzoate dehydrogenase: dhbA (E5E96_20075).
* 2,3-Dihydroxybenzoate <=> Enterochelin. 6 ATP + 3 2,3-Dihydroxybenzoate + 3 L-Serine <=> Enterochelin + 6 AMP + 6 Diphosphate (R07644, EC 6.3.2.14). Catalysed by bifunctional isochorismate lyase / aryl carrier protein: E5E96_20085; enterobactin synthetase component D / holo-[acyl-carrier protein] synthase: E5E96_20055; 2,3-dihydroxybenzoate---[aryl-carrier protein] ligase: entE (E5E96_20090).
* (S)-2-Acetolactate <=> (R)-Acetoin. (S)-2-Acetolactate <=> (R)-Acetoin + CO2 (R02948, EC 4.1.1.5). Catalysed by acetolactate decarboxylase: budA (E5E96_13160).
* Diacetyl <=> (S)-Acetoin. Diacetyl + NADH + H+ <=> (S)-Acetoin + NAD+ (R09078, EC 1.1.1.304). Catalysed by meso-butanediol dehydrogenase / (S,S)-butanediol dehydrogenase / diacetyl reductase: E5E96_05800.
* L-Valine <=> 3-Methyl-2-oxobutanoic acid. L-Valine + Pyruvate <=> 3-Methyl-2-oxobutanoic acid + L-Alanine (R01215, EC 2.6.1.66). Catalysed by valine--pyruvate aminotransferase: E5E96_07315; alanine-synthesizing transaminase: E5E96_20845.
* 2-Oxoglutarate <=> Succinyl-CoA. 2-Oxoglutarate + CoA + NAD+ <=> Succinyl-CoA + CO2 + NADH + H+ (R08549, EC 1.2.1.105). Catalysed by 2-oxoglutarate dehydrogenase E1 component: sucA (E5E96_17335); dihydrolipoyl dehydrogenase: lpdA; 2-oxoglutarate dehydrogenase E2 component (dihydrolipoamide succinyltransferase): odhB (E5E96_17340).
* L-Glutamate <=> 2-Oxoglutarate. 2 L-Glutamate + NADP+ <=> L-Glutamine + 2-Oxoglutarate + NADPH + H+ (R00114, EC 1.4.1.13). Catalysed by glutamate synthase (NADPH) large chain: gltB (E5E96_21780); glutamate synthase (NADPH) small chain: E5E96_21785.
* L-Glutamate <=> L-Glutamyl 5-phosphate. ATP + L-Glutamate <=> ADP + L-Glutamyl 5-phosphate (R00239, EC 2.7.2.11). Catalysed by glutamate 5-kinase: proB (E5E96_02585).
* L-Glutamate <=> N-Acetyl-L-glutamate. Acetyl-CoA + L-Glutamate <=> CoA + N-Acetyl-L-glutamate (R00259, EC 2.3.1.1). Catalysed by amino-acid N-acetyltransferase: E5E96_20575.
* N-Acetyl-L-glutamate <=> N-Acetyl-L-glutamate 5-phosphate. ATP + N-Acetyl-L-glutamate <=> ADP + N-Acetyl-L-glutamate 5-phosphate (R02649, EC 2.7.2.8). Catalysed by acetylglutamate kinase: argB (E5E96_10250).
* Uroporphyrinogen I <=> Coproporphyrinogen I. Uroporphyrinogen I <=> Coproporphyrinogen I + 4 CO2 (R04972, EC 4.1.1.37). Catalysed by uroporphyrinogen decarboxylase: hemE.
* Heme <=> Heme O. Heme + H2O + trans,trans-Farnesyl diphosphate <=> Heme O + Diphosphate (R07411, EC 2.5.1.141). Catalysed by heme o synthase: cyoE (E5E96_00195).
* Heme <=> Biliverdin-IX-delta. Heme + 3 Reduced acceptor + 3 Oxygen <=> Biliverdin-IX-delta + CO + Fe2+ + 3 Acceptor + 3 H2O (R11816, EC 1.14.99.58). Catalysed by heme oxygenase (biliverdin-IX-beta and delta-forming): hutZ (E5E96_12205).
* 3-Phospho-D-glycerate <=> 3-Phospho-D-glyceroyl phosphate. ATP + 3-Phospho-D-glycerate <=> ADP + 3-Phospho-D-glyceroyl phosphate (R01512, EC 2.7.2.3). Catalysed by phosphoglycerate kinase: pgk (E5E96_11255).
* 3-Phospho-D-glycerate <=> 3-Phosphonooxypyruvate. 3-Phospho-D-glycerate + NAD+ <=> 3-Phosphonooxypyruvate + NADH + H+ (R01513, EC 1.1.1.95). Catalysed by D-3-phosphoglycerate dehydrogenase / 2-oxoglutarate reductase: serA (E5E96_21915).
* L-Serine <=> Pyruvate. L-Serine <=> Pyruvate + Ammonia (R00220, EC 4.3.1.17, 4.3.1.19). Catalysed by L-serine dehydratase: E5E96_19300, E5E96_19310; threonine dehydratase: ilvA (E5E96_06775).
* L-Serine <=> O-Phospho-L-serine. O-Phospho-L-serine + H2O <=> L-Serine + Orthophosphate (R00582, EC 3.1.3.3). Catalysed by phosphoserine phosphatase: serB (E5E96_03920).
* O-Phospho-L-serine <=> 3-Phosphonooxypyruvate. O-Phospho-L-serine + 2-Oxoglutarate <=> 3-Phosphonooxypyruvate + L-Glutamate (R04173, EC 2.6.1.52). Catalysed by phosphoserine aminotransferase: serC (E5E96_19995).
* L-Cystathionine <=> L-Homocysteine. L-Cystathionine + H2O <=> L-Homocysteine + Ammonia + Pyruvate (R01286, EC 4.4.1.13). Catalysed by cysteine-S-conjugate beta-lyase: E5E96_01045, E5E96_14655.
* L-Homocysteine <=> L-Methionine. 5-Methyltetrahydrofolate + L-Homocysteine <=> Tetrahydrofolate + L-Methionine (R00946, EC 2.1.1.13). Catalysed by 5-methyltetrahydrofolate--homocysteine methyltransferase: metH (E5E96_09405).
* 2-(2'-Methylthio)ethylmalic acid <=> 3-(2'-Methylthio)ethylmalic acid (R08620, EC 4.2.1.170). Catalysed by 3-isopropylmalate/(R)-2-methylmalate dehydratase large subunit: leuC.
* 2-Oxo-5-methylthiopentanoic acid <=> Homomethionine. 2-Oxo-5-methylthiopentanoic acid + L-Amino acid <=> Homomethionine + 2-Oxo acid (R08622, EC 2.6.1.-). Catalysed by branched-chain amino acid aminotransferase: E5E96_06785.
* L-Homocysteine <=> L-Methionine. 5-Methyltetrahydropteroyltri-L-glutamate + L-Homocysteine <=> Tetrahydropteroyltri-L-glutamate + L-Methionine (R04405, EC 2.1.1.14). Catalysed by 5-methyltetrahydropteroyltriglutamate--homocysteine methyltransferase: metE (E5E96_17480).
* D-Glycerate <=> 2-Phospho-D-glycerate. D-Glycerate + ATP <=> 2-Phospho-D-glycerate + ADP (R08572, EC 2.7.1.165). Catalysed by glycerate 2-kinase: E5E96_10495.
* 2-Phospho-D-glycerate <=> Phosphoenolpyruvate. 2-Phospho-D-glycerate <=> Phosphoenolpyruvate + H2O (R00658, EC 4.2.1.11). Catalysed by enolase 1/2/3: E5E96_11455.
* 2-Phospho-D-glycerate <=> 3-Phospho-D-glycerate (R01518, EC 5.4.2.12). Catalysed by 2,3-bisphosphoglycerate-independent phosphoglycerate mutase: gpmM (E5E96_08680).
* Ammonia <=> Carbamoyl phosphate. ATP + Ammonia + HCO3- <=> ADP + Carbamoyl phosphate + H2O (R00150, EC 2.7.2.2). Catalysed by carbamate kinase: arcC (E5E96_06270), arcC (E5E96_19170).
* Ammonia <=> L-Glutamine. L-Glutamine + H2O <=> L-Glutamate + Ammonia (R00256, EC 3.5.1.2, 6.3.5.5). Catalysed by glutaminase: glsB (E5E96_02885); carbamoyl-phosphate synthase large subunit: carB; carbamoyl-phosphate synthase small subunit: carA.
* L-Proline <=> (S)-1-Pyrroline-5-carboxylate. L-Proline + NAD+ <=> (S)-1-Pyrroline-5-carboxylate + NADH + H+ (R01248, EC 1.5.1.2). Catalysed by pyrroline-5-carboxylate reductase: E5E96_03810.
* L-Proline <=> (S)-1-Pyrroline-5-carboxylate. L-Proline + NADP+ <=> (S)-1-Pyrroline-5-carboxylate + NADPH + H+ (R01251, EC 1.5.1.2). Catalysed by pyrroline-5-carboxylate reductase: E5E96_03810.
* L-Proline <=> (S)-1-Pyrroline-5-carboxylate. L-Proline + Quinone <=> (S)-1-Pyrroline-5-carboxylate + Hydroquinone (R01253, EC 1.5.5.2). Catalysed by RHH-type transcriptional regulator, proline utilization regulon repressor / proline dehydrogenase / delta 1-pyrroline-5-carboxylate dehydrogenase: putA (E5E96_11230).
* ATP + Glycerol <=> ADP + sn-Glycerol 3-phosphate (R00847, EC 2.7.1.30). Catalysed by glycerol kinase: glpK (E5E96_15850).
* Links Glycerol and Glycerone. Glycerol + NAD+ <=> Glycerone + NADH + H+ (R01034, EC 1.1.1.6). Catalysed by glycerol dehydrogenase: E5E96_05820, E5E96_17840.
* Links Triacylglycerol and 1,2-Diacyl-sn-glycerol. Triacylglycerol + H2O <=> 1,2-Diacyl-sn-glycerol + Fatty acid (R02250, EC 3.1.1.3). Catalysed by triacylglycerol lipase: E5E96_09825.
* CDP-diacylglycerol <=> Phosphatidylserine. CDP-diacylglycerol + L-Serine <=> CMP + Phosphatidylserine (R01800, EC 2.7.8.8). Catalysed by CDP-diacylglycerol---serine O-phosphatidyltransferase: pssA (E5E96_08640).
* Phosphatidylserine <=> Phosphatidylethanolamine. Phosphatidylserine <=> Phosphatidylethanolamine + CO2 (R02055, EC 4.1.1.65). Catalysed by phosphatidylserine decarboxylase: psd (E5E96_02785), E5E96_06225.
* Phosphatidate <=> CDP-diacylglycerol. CTP + Phosphatidate <=> Diphosphate + CDP-diacylglycerol (R01799, EC 2.7.7.41). Catalysed by phosphatidate cytidylyltransferase: E5E96_13435.
* Phosphatidate <=> 1-Acyl-sn-glycerol 3-phosphate. Phosphatidate + CoA <=> 1-Acyl-sn-glycerol 3-phosphate + Acyl-CoA (R02241, EC 2.3.1.51). Catalysed by 1-acyl-sn-glycerol-3-phosphate acyltransferase: E5E96_04210.
* 1,2-Diacyl-sn-glycerol <=> Phosphatidate. ATP + 1,2-Diacyl-sn-glycerol <=> ADP + Phosphatidate (R02240, EC 2.7.1.107). Catalysed by diacylglycerol kinase (ATP): E5E96_21920.
* Links Triacylglycerol and 1,2-Diacyl-sn-glycerol. Triacylglycerol + CoA <=> 1,2-Diacyl-sn-glycerol + Acyl-CoA (R02251, EC 2.3.1.20). Catalysed by wax synthase / diacylglycerol O-acyltransferase: E5E96_18630.
